Propanoate metabolism in Aggregatibacter actinomycetemcomitans ANH9381
Subsystem of Path2Models BMID000000140347, a genome-scale metabolic model of Aggregatibacter actinomycetemcomitans ANH9381. It holds 15 reactions and 17 genes.
The model assigns no subsystems; reactions are grouped by the KEGG pathway of their KEGG reaction, so a group may be only a fragment of its pathway. Arrows are two-way because the pipeline did not curate directions.

1. Acetyl-CoA:carbon-dioxide ligase (ADP-forming), EC 6.4.1.2
   H(+) + malonyl-CoA(5-) + ADP + phosphate <-> acetyl-CoA(4-) + ATP + bicarbonate  (intracellular)
   Genes: ANH9381_0278 or ANH9381_0279 or ANH9381_1505 or ANH9381_1633

2. Acetyl-CoA:acetyl-CoA C-acetyltransferase, EC 2.3.1.16, 2.3.1.9
   CoA + acetoacetyl-CoA(4-) <-> 2 acetyl-CoA(4-)  (intracellular)
   Genes: ANH9381_0412

3. 3-Oxopropanoate:NAD+ oxidoreductase (decarboxylating, CoA-acetylating), EC 1.2.1.-, 1.2.1.18, 1.2.1.27
   CoA + 3-oxopropanoate + NAD(+) <-> NADH(2-) + CO(2) + acetyl-CoA(4-)  (intracellular)
   Genes: ANH9381_2197 or MetaCyc_GHNV_2104_MONOMER

4. 3-Oxopropanoate:NADP+ oxidoreductase (decarboxylating, CoA-acetylating), EC 1.2.1.-, 1.2.1.18
   CO(2) + acetyl-CoA(4-) + NADPH <-> CoA + 3-oxopropanoate + NADP(+)  (intracellular)
   Genes: ANH9381_2197 or MetaCyc_GHNV_2111_MONOMER

5. 3-oxopropanoate:NADP+ oxidoreductase (CoA-malonylating), EC 1.2.1.-, 1.2.1.18, 1.2.1.75
   H(+) + malonyl-CoA(5-) + NADPH <-> CoA + 3-oxopropanoate + NADP(+)  (intracellular)
   Genes: ANH9381_2197

6. 3-hydroxypropanoate:NAD+ oxidoreductase, EC 1.1.1.59
   H(+) + NADH(2-) + 3-oxopropanoate <-> NAD(+) + 3-hydroxypropanoate  (intracellular)

7. (S)-Methylmalonate semialdehyde:NAD+ oxidoreductase (CoA-propanoylating), EC 1.2.1.27
   CoA + NAD(+) + (S)-methylmalonate semialdehyde <-> NADH(2-) + CO(2) + propionyl-CoA(4-)  (intracellular)
   Genes: ANH9381_2197

8. 3-Oxopropanoate:NAD+ oxidoreductase (decarboxylating, CoA-acetylating), EC 1.2.1.18
   H(+) + NADH(2-) + (R)-methylmalonyl-CoA(5-) <-> CoA + NAD(+) + (S)-methylmalonate semialdehyde  (intracellular)
   Genes: ANH9381_2197

9. Propane-1,3-diol:NAD+ 1-oxidoreductase, EC 1.1.1.1, 1.1.1.202
   H(+) + NADH(2-) + propanal <-> propan-1-ol + NAD(+)  (intracellular)
   Genes: MetaCyc_GHNV_1095_MONOMER or MetaCyc_GHNV_2098_MONOMER

10. propanoyl-CoA:phosphate propanoyltransferase, EC 2.3.1.8, 2.3.1.n10
   CoA + propanoyl phosphate <-> propionyl-CoA(4-) + phosphate  (intracellular)
   Genes: ANH9381_1568

11. propanoyl-CoA:formate C-propanoyltransferase, EC 2.3.1.54
   formate + propionyl-CoA(4-) <-> CoA + 2-oxobutanoate  (intracellular)
   Genes: ANH9381_0135

12. Acetoacetyl-CoA:acetate CoA-transferase, EC 2.8.3.8
   acetoacetate + acetyl-CoA(4-) <-> acetoacetyl-CoA(4-) + acetate  (intracellular)
   Genes: ANH9381_0409 or ANH9381_0410

13. ATP:propanoate phosphotransferase, EC 2.7.2.1, 2.7.2.15
   ATP + propionate <-> propanoyl phosphate + ADP  (intracellular)
   Genes: ANH9381_1569

14. Succinate:CoA ligase (ADP-forming), EC 6.2.1.4, 6.2.1.5
   ADP + phosphate + succinyl-CoA(5-) <-> CoA + succinate(2-) + ATP  (intracellular)
   Genes: ANH9381_2129 or ANH9381_2130

15. Succinate:CoA ligase (GDP-forming), EC 6.2.1.4
   H(+) + CoA + succinate(2-) + GTP <-> GDP(2-) + phosphate + succinyl-CoA(5-)  (intracellular)
   Genes: ANH9381_2129 or ANH9381_2130